Ascorbate and aldarate metabolism in [Clostridium] sp. CAG:964 (metagenomic species pangenome msp_0839)
Subsystem of Gut microbiome atlas model msp_0839, a genome-scale metabolic model of [Clostridium] sp. CAG:964 (metagenomic species pangenome msp_0839). It holds 3 reactions.
The model file names no subsystems; reactions are grouped by the subsystem or pathway that their identifiers have in BiGG, VMH, KEGG or MetaCyc, so a group may be only a fragment of its pathway.

- D-Glucarate -> H2O + 5-Dehydro-4-deoxy-D-glucarate in the cytosol. D-Glucarate hydro-lyase (EC 4.2.1.40), no gene assigned.
- H2O + L-Galactose 1-phosphate -> Phosphate + H+ + L-Galactose in the cytosol. rxn07489 (EC 3.1.3.-), no gene assigned.
- D-Glucarate -> H2O + 2-Dehydro-3-deoxy-D-glucarate in the cytosol. D-glucarate hydro-lyase (EC 4.2.1.40), no gene assigned.